export in Arabidopsis thaliana
Subsystem of Arnold2014_fum2_Cntl_Loopless_Rmin (HAHerrmann/FluxSamplingCol0Fum2), a genome-scale metabolic model of Arabidopsis thaliana. It holds 89 reactions.

1. Export fatty acid precursor
   Malonyl-acyl-carrier-protein -> H+, proton + Acyl-carrier protein  (chloroplast) Closed in the default model.

Boundary reactions, cytosol, leaves the system: O2, oxygen; Aspartate; Cysteine; Histidine; Isoleucine; Leucine; Lysine; Phenylalanine; Tryptophan; Tyrosine; Valine; Cellulose, 3 repeat units.

Boundary reactions, cytosol, closed by default: Alanine; Arginine; Asparagine; Glutamine; Glutamate; Glycine; Methionine; Proline; Serine; Threonine; Glucose; Fructose; Sucrose; Maltose; Trehalose.

Boundary reactions, chloroplast, closed by default: Alanine; Arginine; Asparagine; Aspartate; Glutamine; Glutamate; Glycine; Histidine; Leucine; Lysine; Methionine; Proline; Serine; Threonine; Tyrosine; Valine; Starch, X+3 glucose units.

Boundary reactions, mitochondrion, closed by default: Alanine; Arginine; Asparagine; Aspartate; Glutamine; Glutamate; Glycine; Histidine; Isoleucine; Leucine; Lysine; Methionine; Phenylalanine; Proline; Serine; Threonine; Tryptophan; Tyrosine; Valine.

Boundary reactions, peroxisome, closed by default: Alanine; Arginine; Asparagine; Aspartate; Cysteine; Glutamine; Glutamate; Glycine; Histidine; Isoleucine; Leucine; Lysine; Methionine; Phenylalanine; Proline; Serine; Threonine; Tryptophan; Tyrosine; Valine.

Boundary reactions, chloroplast, leaves the system: Cysteine; Isoleucine; Phenylalanine; Tryptophan.

Boundary reactions, mitochondrion, leaves the system: Cysteine.